One subsystem of SRR9205896.asm1 (Gibbons-Lab/2021_microbiome_course_data), a genome-scale metabolic model of an organism or community that the file does not name: 36 reactions and 15 genes.
The model file names no subsystems; reactions are grouped by the subsystem or pathway that their identifiers have in BiGG, VMH, KEGG or MetaCyc, so a group may be only a fragment of its pathway.

1. Acetyl-CoA carboxylase, EC 6.4.1.2
   Acetyl-CoA + ATP + Bicarbonate => ADP + H+ + Malonyl CoA + Phosphate  (cytosol)
   Genes: k141_51_60 or k141_51_61 or k141_70_103 or k141_89_23 or k141_89_24 or (k141_113_29 and k141_89_23) or (k141_51_61 and k141_89_24) or (k141_51_62 and k141_89_23) or (k141_89_23 and k141_89_24) or (k141_89_23 and k141_89_25) or (k141_113_29 and k141_89_23 and k141_89_25)

2. Malonyl-CoA-ACP transacylase, EC 2.3.1.-, 2.3.1.0, 2.3.1.39, 2.3.1.85, 2.3.1.86
   Acyl carrier protein + Malonyl CoA <=> CoA + Malonyl-[acyl-carrier protein]  (cytosol)
   Genes: k141_148_242 or (k141_108_59 and k141_148_242)

3. Acyl-CoA dehydrogenase (hexanoyl-CoA), EC 1.3.99.3
   FAD + Hexanoyl-CoA (n-C6:0CoA) <=> FADH2 + Trans-Hex-2-enoyl-CoA  (cytosol)
   Genes: k141_45_56

4. 3-hydroxyacyl-CoA dehydratase (3-hydroxyhexanoyl-CoA), EC 4.2.1.17, 4.2.1.74
   (S)-3-Hydroxyhexanoyl-CoA <=> H2O + Trans-Hex-2-enoyl-CoA  (cytosol)
   Genes: k141_95_22

5. Acyl-CoA dehydrogenase (octanoyl-CoA), EC 1.3.3.6, 1.3.8.7, 1.3.8.8, 1.3.99.-, 1.3.99.3
   FAD + Octanoyl-CoA (n-C8:0CoA) <=> FADH2 + Trans-Oct-2-enoyl-CoA  (cytosol)
   Genes: k141_45_56

6. 3-hydroxyacyl-CoA dehydratase (3-hydroxyoctanoyl-CoA), EC 4.2.1.17, 4.2.1.74
   (S)-3-Hydroxyoctanoyl-CoA <=> H2O + Trans-Oct-2-enoyl-CoA  (cytosol)
   Genes: k141_95_22

7. Acyl-CoA dehydrogenase (decanoyl-CoA), EC 1.3.99.3
   Decanoyl-CoA (n-C10:0CoA) + FAD <=> Trans-Dec-2-enoyl-CoA + FADH2  (cytosol)
   Genes: k141_45_56

8. 3-hydroxyacyl-CoA dehydratase (3-hydroxydecanoyl-CoA), EC 4.2.1.17, 4.2.1.74
   (S)-3-Hydroxydecanoyl-CoA <=> Trans-Dec-2-enoyl-CoA + H2O  (cytosol)
   Genes: k141_95_22

9. Acyl-CoA dehydrogenase (dodecanoyl-CoA), EC 1.3.3.6, 1.3.8.7, 1.3.8.8, 1.3.99.-, 1.3.99.3
   Dodecanoyl-CoA (n-C12:0CoA) + FAD <=> Trans-Dodec-2-enoyl-CoA + FADH2  (cytosol)
   Genes: k141_45_56

10. 3-hydroxyacyl-CoA dehydratase (3-hydroxydodecanoyl-CoA), EC 4.2.1.17, 4.2.1.74
   (S)-3-Hydroxydodecanoyl-CoA <=> Trans-Dodec-2-enoyl-CoA + H2O  (cytosol)
   Genes: k141_95_22

11. Acyl-CoA dehydrogenase (tetradecanoyl-CoA), EC 1.3.3.6, 1.3.8.7, 1.3.8.8, 1.3.8.9, 1.3.99.-, 1.3.99.3
   FAD + Tetradecanoyl-CoA (n-C14:0CoA) <=> FADH2 + Trans-Tetradec-2-enoyl-CoA  (cytosol)
   Genes: k141_45_56

12. 3-cis-2-trans-enoyl-CoA isomerase, EC 5.3.3.8
   Tetradecenoyl-CoA (n-C14:1CoA) <=> Trans-Tetradec-2-enoyl-CoA  (cytosol)
   Genes: k141_95_22

13. 3-hydroxyacyl-CoA dehydratase (3-hydroxytetradecanoyl-CoA), EC 4.2.1.17, 4.2.1.74
   (S)-3-Hydroxytetradecanoyl-CoA <=> H2O + Trans-Tetradec-2-enoyl-CoA  (cytosol)
   Genes: k141_95_22

14. Acyl-CoA dehydrogenase (hexadecanoyl-CoA), EC 1.3.3.6, 1.3.8.7, 1.3.8.8, 1.3.8.9, 1.3.99.-, 1.3.99.3
   FAD + Palmitoyl-CoA (n-C16:0CoA) <=> FADH2 + Trans-Hexadec-2-enoyl-CoA  (cytosol)
   Genes: k141_45_56

15. 3-cis-2-trans-enoyl-CoA isomerase, EC 5.3.3.8
   Hexadecenoyl-CoA (n-C16:1CoA) <=> Trans-Hexadec-2-enoyl-CoA  (cytosol)
   Genes: k141_95_22

16. 3-hydroxyacyl-CoA dehydratase (3-hydroxyhexadecanoyl-CoA), EC 4.2.1.17, 4.2.1.74
   (S)-3-Hydroxyhexadecanoyl-CoA <=> H2O + Trans-Hexadec-2-enoyl-CoA  (cytosol)
   Genes: k141_95_22

17. Acyl-CoA dehydrogenase (octadecanoyl-CoA)
   FAD + Stearoyl-CoA (n-C18:0CoA) <=> FADH2 + Trans-Octadec-2-enoyl-CoA  (cytosol)
   Genes: k141_45_56

18. 3-cis-2-trans-enoyl-CoA isomerase, EC 5.3.3.8
   Octadecenoyl-CoA (n-C18:1CoA) <=> Trans-Octadec-2-enoyl-CoA  (cytosol)
   Genes: k141_95_22

19. 3-hydroxyacyl-CoA dehydratase (3-hydroxyoctadecanoyl-CoA), EC 4.2.1.134, 4.2.1.17
   (S)-3-Hydroxyoctadecanoyl-CoA <=> H2O + Trans-Octadec-2-enoyl-CoA  (cytosol)
   Genes: k141_95_22

20. 3-hydroxyacyl-CoA dehydratase (3-hydroxybutanoyl-CoA), EC 4.2.1.150, 4.2.1.17, 4.2.1.55
   (S)-3-Hydroxybutanoyl-CoA <=> Crotonoyl-CoA + H2O  (cytosol)
   Genes: k141_95_22

21. Acyl-CoA dehydrogenase (butanoyl-CoA)
   Crotonoyl-CoA + FADH2 => Butanoyl-CoA + FAD  (cytosol)
   Genes: k141_45_56 or k141_45_57 or k141_45_58

22. Acetyl-CoA C-acyltransferase (butanoyl-CoA) (r), EC 2.3.1.16, 2.3.1.9
   Acetyl-CoA + Butanoyl-CoA <=> 3-Oxohexanoyl-CoA + CoA  (cytosol)

23. Acyl-CoA dehydrogenase (butanoyl-CoA), EC 1.3.3.6, 1.3.8.1, 1.3.8.7, 1.3.99.-, 1.3.99.3
   Butanoyl-CoA + FAD => Crotonoyl-CoA + FADH2  (cytosol)
   Genes: k141_45_56

24. 3-hydroxyacyl-CoA dehydrogenase (acetoacetyl-CoA), EC 1.1.1.35
   (S)-3-Hydroxybutanoyl-CoA + NAD+ => Acetoacetyl-CoA + H+ + NADH  (cytosol)
   Genes: k141_93_50

25. 3-hydroxyacyl-CoA dehydrogenase (3-oxohexanoyl-CoA), EC 1.1.1.211, 1.1.1.35
   (S)-3-Hydroxyhexanoyl-CoA + NAD+ => 3-Oxohexanoyl-CoA + H+ + NADH  (cytosol)
   Genes: k141_93_50

26. 3-hydroxyacyl-CoA dehydrogenase (3-oxooctanoyl-CoA), EC 1.1.1.211, 1.1.1.35
   (S)-3-Hydroxyoctanoyl-CoA + NAD+ => 3-Oxooctanoyl-CoA + H+ + NADH  (cytosol)
   Genes: k141_93_50

27. 3-hydroxyacyl-CoA dehydrogenase (3-oxodecanoyl-CoA), EC 1.1.1.211, 1.1.1.35
   (S)-3-Hydroxydecanoyl-CoA + NAD+ => 3-Oxodecanoyl-CoA + H+ + NADH  (cytosol)
   Genes: k141_93_50

28. 3-hydroxyacyl-CoA dehydrogenase (3-oxododecanoyl-CoA), EC 1.1.1.211, 1.1.1.35
   (S)-3-Hydroxydodecanoyl-CoA + NAD+ => 3-Oxododecanoyl-CoA + H+ + NADH  (cytosol)
   Genes: k141_93_50

29. 3-hydroxyacyl-CoA dehydrogenase (3-oxotetradecanoyl-CoA), EC 1.1.1.211, 1.1.1.35
   (S)-3-Hydroxytetradecanoyl-CoA + NAD+ => 3-Oxotetradecanoyl-CoA + H+ + NADH  (cytosol)
   Genes: k141_93_50

30. Acetyl-CoA C-acyltransferase (3-oxovaleryl-CoA)
   Acetyl-CoA + Propanoyl-CoA <=> 3-Ocopentanoyl-CoA + CoA  (cytosol)

31. 3-hydroxyacyl-CoA dehydrogenase (3-hydroxyacyl-CoA dehydrogenase (3-oxovaleryl-CoA))
   3-Ocopentanoyl-CoA + H+ + NADH <=> 3-Hydroxypentoyl-CoA + NAD+  (cytosol)
   Genes: k141_93_50

32. 3-hydroxyacyl-CoA dehydratase (3-hydroxypentanoyl-CoA)
   3-Hydroxypentoyl-CoA <=> H2O + Pent-2-enoyl-CoA  (cytosol)
   Genes: k141_95_22

33. 3-hydroxyacyl-CoA dehydrogenase (3-oxohexadecanoyl-CoA), EC 1.1.1.211, 1.1.1.35
   3-Oxohexadecanoyl-CoA + H+ + NADH <=> (S)-3-Hydroxyhexadecanoyl-CoA + NAD+  (cytosol)

34. 3-hydroxyacyl-CoA dehydrogenase (3-oxohexadecanoyl-CoA), EC 1.1.1.211, 1.1.1.35
   (S)-3-Hydroxyhexadecanoyl-CoA + NAD+ => 3-Oxohexadecanoyl-CoA + H+ + NADH  (cytosol)
   Genes: k141_93_50

35. 3-hydroxyacyl-CoA dehydrogenase (3-oxooctadecanoyl-CoA), peroxisomal, EC 1.1.1.35
   3-Oxooctadecanoyl-CoA + H+ + NADH <=> (S)-3-Hydroxyoctadecanoyl-CoA + NAD+  (cytosol)

36. 3-hydroxyacyl-CoA dehydrogenase (3-oxooctadecanoyl-CoA), EC 1.1.1.35
   (S)-3-Hydroxyoctadecanoyl-CoA + NAD+ => 3-Oxooctadecanoyl-CoA + H+ + NADH  (cytosol)
   Genes: k141_95_22

Subsystem: Membrane Lipid Metabolism